Reactions with no subsystem in an organism or community that the file does not name (part 28 of 112)
Subsystem of pcSecKmarx (edkerk/pcSecYeastSpecies), a genome-scale metabolic model of an organism or community that the file does not name. It holds 17112 reactions and 738 genes.

- 4 GDP-alpha-D-mannose[Golgi] + KLMA 40084 M8 GNG G3[Golgi] -> 4 GDP[Golgi] + KLMA 40084 M8 GNG G4[Golgi] in the Golgi. KLMA 40084 M8 GLNG Golgi N linked glycosylation II sec Mnn1p Mnn2p Mnn5p complex, no gene assigned.
- KLMA 40084 M8 GNG G4[Golgi] -> KLMA 40084 M8 GNG G4 mature[Golgi] in the Golgi. KLMA_40084_M8_GNG_G4 Mature, no gene assigned.
- KLMA_40087_OG_M1_M9_misf -> KLMA_40087_OG_M1_M9_misf_G1 in the endoplasmic reticulum. KLMA 40087 OG M1 M9 ERAD2B, no gene assigned.
- KLMA_40087_OG_M1_M9_misf_G3 -> KLMA_40087_OG_M1_M9_misf_G4 in the endoplasmic reticulum. KLMA 40087 OG M1 M9 GPImisfoldII, no gene assigned.
- KLMA_40087_OG_M1_M9_misf_G4 -> KLMA_40087_OG_M1_M9_misf_G5 in the endoplasmic reticulum. KLMA_40087_OG_M1_M9_Survaliancecplx formation of misfoled protein_Yos9p_Hrd3p_Hrd1p_Usa1p_Der1p, no gene assigned.
- KLMA 40087 misfolding -> KLMA 40087 subunit in the cytoplasm. KLMA_40087_degradation_misfolding_c, no gene assigned.
- 777 ATP + 777 H2O + KLMA 40087 subunit -> 777 H+ + 777 ADP + 777 phosphate + 40 L-glycine + 47 L-serine + 18 L-glutamate + 24 L-glutamine + 20 L-aspartate + 59 L-alanine + 11 L-asparagine + 23 L-arginine + 37 L-threonine + 9 L-cysteine + 21 L-tryptophan + 13 L-methionine + 63 L-leucine + 53 L-valine + 41 L-isoleucine + 26 L-lysine + 23 L-proline + 8 L-histidine + 31 L-phenylalanine + 32 L-tyrosine in the cytoplasm. r_KLMA_40087_subunit_degradation, no gene assigned.
- KLMA_40087_OG_M1_M9_misf -> KLMA_40087_OG_M1_M9_misf2 in the endoplasmic reticulum. KLMA 40087 OG M1 M9 cycle accumulation, no gene assigned.
- GDP-alpha-D-mannose[Golgi] + KLMA 40087 OG M1 M8[Golgi] -> GDP[Golgi] + KLMA 40087 OG M1 M8 GNG G1[Golgi] in the Golgi. KLMA 40087 OG M1 M8 GLNG Golgi N linked glycosylation I sec Och1p complex, no gene assigned.
- GDP-alpha-D-mannose[Golgi] + KLMA 40087 OG M1 M8 GNG G1[Golgi] -> GDP[Golgi] + KLMA 40087 OG M1 M8 GNG G2[Golgi] in the Golgi. KLMA 40087 OG M1 M8 GLNG Golgi N linked glycosylation II sec MPOLI complex, no gene assigned.
- 7.8 GDP-alpha-D-mannose[Golgi] + KLMA 40087 OG M1 M8 GNG G2[Golgi] -> 7.8 GDP[Golgi] + KLMA 40087 OG M1 M8 GNG G3[Golgi] in the Golgi. KLMA 40087 OG M1 M8 GLNG Golgi N linked glycosylation III sec MPoLII complex, no gene assigned.
- GDP-alpha-D-mannose[Golgi] + KLMA 40087 OG M1 M8 GNG G3[Golgi] -> GDP[Golgi] + KLMA 40087 OG M1 M8 GNG G4[Golgi] in the Golgi. KLMA 40087 OG M1 M8 GLNG Golgi N linked glycosylation II sec Mnn1p Mnn2p Mnn5p complex, no gene assigned.
- 3 GDP-alpha-D-mannose[Golgi] + KLMA 40087 OG M1 M8 GNG G4[Golgi] -> 3 GDP[Golgi] + KLMA 40087 OG M1 M8 GNG G4 GOG G1[Golgi] in the Golgi. KLMA 40087 OG M1 M8 GNG G4 GLOG Golgi O linked manosylation I sec Kre2p ktr1p ktr3p complex, no gene assigned.
- 2 GDP-alpha-D-mannose[Golgi] + KLMA 40087 OG M1 M8 GNG G4 GOG G1[Golgi] -> 2 GDP[Golgi] + KLMA 40087 OG M1 M8 GNG G4 GOG G2[Golgi] in the Golgi. KLMA 40087 OG M1 M8 GNG G4 GLOG Golgi O linked manosylation II sec Mnn1p complex, no gene assigned.
- KLMA 40087 OG M1 M8 GNG G4 GOG G2[Golgi] -> KLMA 40087 OG M1 M8 GNG G4 GOG G2 mature[Golgi] in the Golgi. KLMA_40087_OG_M1_M8_GNG_G4_GOG_G2 Mature, no gene assigned.
- KLMA_40096_misf -> KLMA_40096_misf_G1 in the endoplasmic reticulum. KLMA_40096_ERAD2B, no gene assigned.
- KLMA_40096_misf_G1 -> KLMA_40096_misf_G2 in the endoplasmic reticulum. KLMA_40096_ER no real function3, no gene assigned.
- KLMA_40096_misf_G2 -> KLMA_40096_misf_G3 in the endoplasmic reticulum. KLMA_40096_ER no real function4, no gene assigned.
- KLMA_40096_misf_G3 -> KLMA_40096_misf_G4 in the endoplasmic reticulum. KLMA 40096 GPImisfoldII, no gene assigned.
- KLMA_40096_misf_G4 -> KLMA_40096_misf_G5 in the endoplasmic reticulum. KLMA_40096_Survaliancecplx formation of misfoled protein_Yos9p_Hrd3p_Hrd1p_Usa1p_Der1p, no gene assigned.
- KLMA 40096 misf G6 -> KLMA 40096 misfolding in the cytoplasm. KLMA 40096 ERAD sec Dsk2p Rad23p Uba1p complex, no gene assigned.
- KLMA 40096 misfolding -> KLMA 40096 subunit in the cytoplasm. KLMA_40096_degradation_misfolding_c, no gene assigned.
- 748 ATP + 748 H2O + KLMA 40096 subunit -> 748 H+ + 748 ADP + 748 phosphate + 45 L-glycine + 38 L-serine + 22 L-glutamate + 14 L-glutamine + 19 L-aspartate + 50 L-alanine + 22 L-asparagine + 20 L-arginine + 33 L-threonine + 7 L-cysteine + 8 L-tryptophan + 15 L-methionine + 53 L-leucine + 38 L-valine + 51 L-isoleucine + 17 L-lysine + 37 L-proline + 10 L-histidine + 48 L-phenylalanine + 30 L-tyrosine in the cytoplasm. r_KLMA_40096_subunit_degradation, no gene assigned.
- KLMA_40096_misf -> KLMA_40096_misf2 in the endoplasmic reticulum. KLMA_40096_cycle_accumulation, no gene assigned.
- KLMA_40096[Golgi] -> KLMA 40096 mature[Golgi] in the Golgi. KLMA_40096 Mature, no gene assigned.
- KLMA_40103_misf -> KLMA_40103_misf_G1 in the endoplasmic reticulum. KLMA_40103_ERAD2B, no gene assigned.
- KLMA_40103_misf_G1 -> KLMA_40103_misf_G2 in the endoplasmic reticulum. KLMA_40103_ER no real function3, no gene assigned.
- KLMA_40103_misf_G2 -> KLMA_40103_misf_G3 in the endoplasmic reticulum. KLMA_40103_ER no real function4, no gene assigned.
- KLMA_40103_misf_G3 -> KLMA_40103_misf_G4 in the endoplasmic reticulum. KLMA 40103 GPImisfoldII, no gene assigned.
- KLMA_40103_misf_G4 -> KLMA_40103_misf_G5 in the endoplasmic reticulum. KLMA 40103 sec Cue1p Ubc6p Ubc7p Hrd1p Hrd3p Der1p complex, no gene assigned.
- KLMA_40103_misf_G4 -> KLMA_40103_misf_G5 in the endoplasmic reticulum. KLMA_40103_ERADM2_sec_Cue1p_Ubc6p_Ubc7p_Doa10p_complex, no gene assigned.
- KLMA 40103 misf G6 -> KLMA 40103 misfolding in the cytoplasm. KLMA 40103 ERAD sec Dsk2p Rad23p Uba1p complex, no gene assigned.
- KLMA 40103 misfolding -> KLMA 40103 subunit in the cytoplasm. KLMA_40103_degradation_misfolding_c, no gene assigned.
- 1163 ATP + 1163 H2O + KLMA 40103 subunit -> 1163 H+ + 1163 ADP + 1163 phosphate + 48 L-glycine + 78 L-serine + 33 L-glutamate + 25 L-glutamine + 47 L-aspartate + 46 L-alanine + 52 L-asparagine + 30 L-arginine + 55 L-threonine + 15 L-cysteine + 23 L-tryptophan + 18 L-methionine + 79 L-leucine + 69 L-valine + 55 L-isoleucine + 56 L-lysine + 30 L-proline + 27 L-histidine + 63 L-phenylalanine + 47 L-tyrosine in the cytoplasm. r_KLMA_40103_subunit_degradation, no gene assigned.
- KLMA_40103_misf -> KLMA_40103_misf2 in the endoplasmic reticulum. KLMA_40103_cycle_accumulation, no gene assigned.
- KLMA_40103[Golgi] -> KLMA 40103 mature[Golgi] in the Golgi. KLMA_40103 Mature, no gene assigned.
- KLMA 40110 peptide -> KLMA 40110 folding in the mitochondrion. KLMA_40110 folding into m, no gene assigned.
- KLMA 40110 folding -> KLMA 40110 misfolding in the mitochondrion. KLMA_40110 Misfolding, no gene assigned.
- KLMA 40110 misfolding -> KLMA 40110 subunit in the mitochondrion. KLMA_40110 Misfolding, no gene assigned.
- KLMA_40111_misf -> KLMA_40111_misf_G1 in the endoplasmic reticulum. KLMA_40111_ERAD2B, no gene assigned.
- KLMA_40111_misf_G1 -> KLMA_40111_misf_G2 in the endoplasmic reticulum. KLMA_40111_ER no real function3, no gene assigned.
- KLMA_40111_misf_G2 -> KLMA_40111_misf_G3 in the endoplasmic reticulum. KLMA_40111_ER no real function4, no gene assigned.
- KLMA_40111_misf_G3 -> KLMA_40111_misf_G4 in the endoplasmic reticulum. KLMA 40111 GPImisfoldII, no gene assigned.
- KLMA_40111_misf_G4 -> KLMA_40111_misf_G5 in the endoplasmic reticulum. KLMA_40111_Survaliancecplx formation of misfoled protein_Yos9p_Hrd3p_Hrd1p_Usa1p_Der1p, no gene assigned.
- KLMA 40111 misf G6 -> KLMA 40111 misfolding in the cytoplasm. KLMA 40111 ERAD sec Dsk2p Rad23p Uba1p complex, no gene assigned.
- KLMA 40111 misfolding -> KLMA 40111 subunit in the cytoplasm. KLMA_40111_degradation_misfolding_c, no gene assigned.
- 499 ATP + 499 H2O + KLMA 40111 subunit -> 499 H+ + 499 ADP + 499 phosphate + 14 L-glycine + 24 L-serine + 20 L-glutamate + 8 L-glutamine + 16 L-aspartate + 21 L-alanine + 17 L-asparagine + 11 L-arginine + 23 L-threonine + 2 L-cysteine + 8 L-tryptophan + 8 L-methionine + 39 L-leucine + 24 L-valine + 28 L-isoleucine + 27 L-lysine + 18 L-proline + 22 L-histidine + 29 L-phenylalanine + 26 L-tyrosine in the cytoplasm. r_KLMA_40111_subunit_degradation, no gene assigned.
- KLMA_40111_misf -> KLMA_40111_misf2 in the endoplasmic reticulum. KLMA_40111_cycle_accumulation, no gene assigned.
- KLMA_40111[Golgi] -> KLMA 40111 mature[Golgi] in the Golgi. KLMA_40111 Mature, no gene assigned.
- KLMA_40123_misf -> KLMA_40123_misf_G1 in the endoplasmic reticulum. KLMA_40123_ERAD2B, no gene assigned.
- KLMA_40123_misf_G1 -> KLMA_40123_misf_G2 in the endoplasmic reticulum. KLMA_40123_ER no real function3, no gene assigned.
- KLMA_40123_misf_G2 -> KLMA_40123_misf_G3 in the endoplasmic reticulum. KLMA_40123_ER no real function4, no gene assigned.
- KLMA_40123_misf_G3 -> KLMA_40123_misf_G4 in the endoplasmic reticulum. KLMA 40123 GPImisfoldII, no gene assigned.
- KLMA_40123_misf_G4 -> KLMA_40123_misf_G5 in the endoplasmic reticulum. KLMA_40123_Survaliancecplx formation of misfoled protein_Yos9p_Hrd3p_Hrd1p_Usa1p_Der1p, no gene assigned.
- KLMA 40123 misf G6 -> KLMA 40123 misfolding in the cytoplasm. KLMA 40123 ERAD sec Dsk2p Rad23p Uba1p complex, no gene assigned.
- KLMA 40123 misfolding -> KLMA 40123 subunit in the cytoplasm. KLMA_40123_degradation_misfolding_c, no gene assigned.
- 806 ATP + 806 H2O + KLMA 40123 subunit -> 806 H+ + 806 ADP + 806 phosphate + 53 L-glycine + 43 L-serine + 30 L-glutamate + 14 L-glutamine + 27 L-aspartate + 48 L-alanine + 25 L-asparagine + 25 L-arginine + 27 L-threonine + 9 L-cysteine + 12 L-tryptophan + 13 L-methionine + 62 L-leucine + 47 L-valine + 52 L-isoleucine + 32 L-lysine + 23 L-proline + 12 L-histidine + 37 L-phenylalanine + 30 L-tyrosine in the cytoplasm. r_KLMA_40123_subunit_degradation, no gene assigned.
- KLMA_40123_misf -> KLMA_40123_misf2 in the endoplasmic reticulum. KLMA_40123_cycle_accumulation, no gene assigned.
- KLMA_40123[Golgi] -> KLMA 40123 mature[Golgi] in the Golgi. KLMA_40123 Mature, no gene assigned.
- KLMA_40126_M9_misf -> KLMA_40126_M9_misf_G1 in the endoplasmic reticulum. KLMA 40126 M9 ERAD2B, no gene assigned.
- KLMA_40126_M9_misf_G3 -> KLMA_40126_M9_misf_G4 in the endoplasmic reticulum. KLMA 40126 M9 GPImisfoldII, no gene assigned.
- KLMA_40126_M9_misf_G4 -> KLMA_40126_M9_misf_G5 in the endoplasmic reticulum. KLMA 40126 M9 sec Cue1p Ubc6p Ubc7p Hrd1p Hrd3p Der1p complex, no gene assigned.
- KLMA_40126_M9_misf_G4 -> KLMA_40126_M9_misf_G5 in the endoplasmic reticulum. KLMA 40126 M9 ERADM2 sec Cue1p Ubc6p Ubc7p Doa10p complex, no gene assigned.
- KLMA 40126 misfolding -> KLMA 40126 subunit in the cytoplasm. KLMA_40126_degradation_misfolding_c, no gene assigned.
- 270 ATP + 270 H2O + KLMA 40126 subunit -> 270 H+ + 270 ADP + 270 phosphate + 14 L-glycine + 17 L-serine + 7 L-glutamate + 5 L-glutamine + 10 L-aspartate + 14 L-alanine + 4 L-asparagine + 7 L-arginine + 13 L-threonine + 3 L-cysteine + 3 L-tryptophan + 4 L-methionine + 25 L-leucine + 16 L-valine + 18 L-isoleucine + 17 L-lysine + 8 L-proline + 7 L-histidine + 7 L-phenylalanine + 10 L-tyrosine in the cytoplasm. r_KLMA_40126_subunit_degradation, no gene assigned.
- KLMA_40126_M9_misf -> KLMA_40126_M9_misf2 in the endoplasmic reticulum. KLMA 40126 M9 cycle accumulation, no gene assigned.
- GDP-alpha-D-mannose[Golgi] + KLMA 40126 M8[Golgi] -> GDP[Golgi] + KLMA 40126 M8 GNG G1[Golgi] in the Golgi. KLMA 40126 M8 GLNG Golgi N linked glycosylation I sec Och1p complex, no gene assigned.
- GDP-alpha-D-mannose[Golgi] + KLMA 40126 M8 GNG G1[Golgi] -> GDP[Golgi] + KLMA 40126 M8 GNG G2[Golgi] in the Golgi. KLMA 40126 M8 GLNG Golgi N linked glycosylation II sec MPOLI complex, no gene assigned.
- 7.8 GDP-alpha-D-mannose[Golgi] + KLMA 40126 M8 GNG G2[Golgi] -> 7.8 GDP[Golgi] + KLMA 40126 M8 GNG G3[Golgi] in the Golgi. KLMA 40126 M8 GLNG Golgi N linked glycosylation III sec MPoLII complex, no gene assigned.
- GDP-alpha-D-mannose[Golgi] + KLMA 40126 M8 GNG G3[Golgi] -> GDP[Golgi] + KLMA 40126 M8 GNG G4[Golgi] in the Golgi. KLMA 40126 M8 GLNG Golgi N linked glycosylation II sec Mnn1p Mnn2p Mnn5p complex, no gene assigned.
- KLMA 40126 M8 GNG G4[Golgi] -> KLMA 40126 M8 GNG G4 mature[Golgi] in the Golgi. KLMA_40126_M8_GNG_G4 Mature, no gene assigned.
- KLMA 40139 peptide -> KLMA 40139 folding in the mitochondrion. KLMA_40139 folding into m, no gene assigned.
- KLMA 40139 folding -> KLMA 40139 misfolding in the mitochondrion. KLMA_40139 Misfolding, no gene assigned.
- KLMA 40139 misfolding -> KLMA 40139 subunit in the mitochondrion. KLMA_40139 Misfolding, no gene assigned.
- KLMA_40147_misf -> KLMA_40147_misf_G1 in the endoplasmic reticulum. KLMA_40147_ERAD2B, no gene assigned.
- KLMA_40147_misf_G1 -> KLMA_40147_misf_G2 in the endoplasmic reticulum. KLMA_40147_ER no real function3, no gene assigned.
- KLMA_40147_misf_G2 -> KLMA_40147_misf_G3 in the endoplasmic reticulum. KLMA_40147_ER no real function4, no gene assigned.
- KLMA_40147_misf_G3 -> KLMA_40147_misf_G4 in the endoplasmic reticulum. KLMA 40147 GPImisfoldII, no gene assigned.
- KLMA_40147_misf_G4 -> KLMA_40147_misf_G5 in the endoplasmic reticulum. KLMA_40147_Survaliancecplx formation of misfoled protein_Yos9p_Hrd3p_Hrd1p_Usa1p_Der1p, no gene assigned.
- KLMA 40147 misf G6 -> KLMA 40147 misfolding in the cytoplasm. KLMA 40147 ERAD sec Dsk2p Rad23p Uba1p complex, no gene assigned.
- KLMA 40147 misfolding -> KLMA 40147 subunit in the cytoplasm. KLMA_40147_degradation_misfolding_c, no gene assigned.
- 1189 ATP + 1189 H2O + KLMA 40147 subunit -> 1189 H+ + 1189 ADP + 1189 phosphate + 56 L-glycine + 75 L-serine + 38 L-glutamate + 25 L-glutamine + 52 L-aspartate + 60 L-alanine + 44 L-asparagine + 30 L-arginine + 49 L-threonine + 12 L-cysteine + 13 L-tryptophan + 14 L-methionine + 91 L-leucine + 84 L-valine + 65 L-isoleucine + 56 L-lysine + 45 L-proline + 27 L-histidine + 37 L-phenylalanine + 43 L-tyrosine in the cytoplasm. r_KLMA_40147_subunit_degradation, no gene assigned.
- KLMA_40147_misf -> KLMA_40147_misf2 in the endoplasmic reticulum. KLMA_40147_cycle_accumulation, no gene assigned.
- KLMA_40147[Golgi] -> KLMA 40147 mature[Golgi] in the Golgi. KLMA_40147 Mature, no gene assigned.
- KLMA_40152_GPI_G6_M9_misf -> KLMA_40152_GPI_G6_M9_misf_G1 in the endoplasmic reticulum. KLMA 40152 GPI G6 M9 ERAD2B, no gene assigned.
- KLMA_40152_GPI_G6_M9_misf_G4 -> KLMA_40152_GPI_G6_M9_misf_G5 in the endoplasmic reticulum. KLMA_40152_GPI_G6_M9_Survaliancecplx formation of misfoled protein_Yos9p_Hrd3p_Hrd1p_Usa1p_Der1p, no gene assigned.
- KLMA 40152 misfolding -> KLMA 40152 subunit in the cytoplasm. KLMA_40152_degradation_misfolding_c, no gene assigned.
- 301 ATP + 301 H2O + KLMA 40152 subunit -> 301 H+ + 301 ADP + 301 phosphate + 10 L-glycine + 14 L-serine + 16 L-glutamate + 8 L-glutamine + 17 L-aspartate + 7 L-alanine + 20 L-asparagine + 9 L-arginine + 10 L-threonine + 2 L-cysteine + 4 L-tryptophan + 9 L-methionine + 22 L-leucine + 17 L-valine + 20 L-isoleucine + 21 L-lysine + 3 L-proline + 4 L-histidine + 12 L-phenylalanine + 8 L-tyrosine in the cytoplasm. r_KLMA_40152_subunit_degradation, no gene assigned.
- KLMA_40152_GPI_G6_M9_misf -> KLMA_40152_GPI_G6_M9_misf2 in the endoplasmic reticulum. KLMA 40152 GPI G6 M9 cycle accumulation, no gene assigned.
- 2 GDP-alpha-D-mannose[Golgi] + KLMA 40152 GPI G6 M8[Golgi] -> 2 GDP[Golgi] + KLMA 40152 GPI G6 M8 GNG G1[Golgi] in the Golgi. KLMA 40152 GPI G6 M8 GLNG Golgi N linked glycosylation I sec Och1p complex, no gene assigned.
- 2 GDP-alpha-D-mannose[Golgi] + KLMA 40152 GPI G6 M8 GNG G1[Golgi] -> 2 GDP[Golgi] + KLMA 40152 GPI G6 M8 GNG G2[Golgi] in the Golgi. KLMA 40152 GPI G6 M8 GLNG Golgi N linked glycosylation II sec MPOLI complex, no gene assigned.
- 15.6 GDP-alpha-D-mannose[Golgi] + KLMA 40152 GPI G6 M8 GNG G2[Golgi] -> 15.6 GDP[Golgi] + KLMA 40152 GPI G6 M8 GNG G3[Golgi] in the Golgi. KLMA 40152 GPI G6 M8 GLNG Golgi N linked glycosylation III sec MPoLII complex, no gene assigned.
- 2 GDP-alpha-D-mannose[Golgi] + KLMA 40152 GPI G6 M8 GNG G3[Golgi] -> 2 GDP[Golgi] + KLMA 40152 GPI G6 M8 GNG G4[Golgi] in the Golgi. KLMA 40152 GPI G6 M8 GLNG Golgi N linked glycosylation II sec Mnn1p Mnn2p Mnn5p complex, no gene assigned.
- KLMA 40152 GPI G6 M8 GNG G4[Golgi] -> KLMA 40152 GPI G6 M8 GNG G4 mature[Golgi] in the Golgi. KLMA_40152_GPI_G6_M8_GNG_G4 Mature, no gene assigned.
- KLMA_40176_OG_M1_M9_misf -> KLMA_40176_OG_M1_M9_misf_G1 in the endoplasmic reticulum. KLMA 40176 OG M1 M9 ERAD2B, no gene assigned.
- KLMA_40176_OG_M1_M9_misf_G3 -> KLMA_40176_OG_M1_M9_misf_G4 in the endoplasmic reticulum. KLMA 40176 OG M1 M9 GPImisfoldII, no gene assigned.
- KLMA_40176_OG_M1_M9_misf_G4 -> KLMA_40176_OG_M1_M9_misf_G5 in the endoplasmic reticulum. KLMA_40176_OG_M1_M9_Survaliancecplx formation of misfoled protein_Yos9p_Hrd3p_Hrd1p_Usa1p_Der1p, no gene assigned.
- KLMA 40176 misfolding -> KLMA 40176 subunit in the cytoplasm. KLMA_40176_degradation_misfolding_c, no gene assigned.
- 1942 ATP + 1942 H2O + KLMA 40176 subunit -> 1942 H+ + 1942 ADP + 1942 phosphate + 86 L-glycine + 130 L-serine + 78 L-glutamate + 56 L-glutamine + 65 L-aspartate + 94 L-alanine + 57 L-asparagine + 66 L-arginine + 88 L-threonine + 15 L-cysteine + 23 L-tryptophan + 35 L-methionine + 173 L-leucine + 104 L-valine + 129 L-isoleucine + 87 L-lysine + 47 L-proline + 34 L-histidine + 73 L-phenylalanine + 55 L-tyrosine in the cytoplasm. r_KLMA_40176_subunit_degradation, no gene assigned.
- KLMA_40176_OG_M1_M9_misf -> KLMA_40176_OG_M1_M9_misf2 in the endoplasmic reticulum. KLMA 40176 OG M1 M9 cycle accumulation, no gene assigned.
- 11 GDP-alpha-D-mannose[Golgi] + KLMA 40176 OG M1 M8[Golgi] -> 11 GDP[Golgi] + KLMA 40176 OG M1 M8 GNG G1[Golgi] in the Golgi. KLMA 40176 OG M1 M8 GLNG Golgi N linked glycosylation I sec Och1p complex, no gene assigned.
- 11 GDP-alpha-D-mannose[Golgi] + KLMA 40176 OG M1 M8 GNG G1[Golgi] -> 11 GDP[Golgi] + KLMA 40176 OG M1 M8 GNG G2[Golgi] in the Golgi. KLMA 40176 OG M1 M8 GLNG Golgi N linked glycosylation II sec MPOLI complex, no gene assigned.
- 85.8 GDP-alpha-D-mannose[Golgi] + KLMA 40176 OG M1 M8 GNG G2[Golgi] -> 85.8 GDP[Golgi] + KLMA 40176 OG M1 M8 GNG G3[Golgi] in the Golgi. KLMA 40176 OG M1 M8 GLNG Golgi N linked glycosylation III sec MPoLII complex, no gene assigned.
- 11 GDP-alpha-D-mannose[Golgi] + KLMA 40176 OG M1 M8 GNG G3[Golgi] -> 11 GDP[Golgi] + KLMA 40176 OG M1 M8 GNG G4[Golgi] in the Golgi. KLMA 40176 OG M1 M8 GLNG Golgi N linked glycosylation II sec Mnn1p Mnn2p Mnn5p complex, no gene assigned.
- 6 GDP-alpha-D-mannose[Golgi] + KLMA 40176 OG M1 M8 GNG G4[Golgi] -> 6 GDP[Golgi] + KLMA 40176 OG M1 M8 GNG G4 GOG G1[Golgi] in the Golgi. KLMA 40176 OG M1 M8 GNG G4 GLOG Golgi O linked manosylation I sec Kre2p ktr1p ktr3p complex, no gene assigned.
- 4 GDP-alpha-D-mannose[Golgi] + KLMA 40176 OG M1 M8 GNG G4 GOG G1[Golgi] -> 4 GDP[Golgi] + KLMA 40176 OG M1 M8 GNG G4 GOG G2[Golgi] in the Golgi. KLMA 40176 OG M1 M8 GNG G4 GLOG Golgi O linked manosylation II sec Mnn1p complex, no gene assigned.
- KLMA 40176 OG M1 M8 GNG G4 GOG G2[Golgi] -> KLMA 40176 OG M1 M8 GNG G4 GOG G2 mature[Golgi] in the Golgi. KLMA_40176_OG_M1_M8_GNG_G4_GOG_G2 Mature, no gene assigned.
- KLMA_40178_peptide -> KLMA_40178_folding in the mitochondrial membrane. KLMA_40178 folding into mm, no gene assigned.
- KLMA_40178_folding -> KLMA_40178_misfolding in the mitochondrial membrane. KLMA_40178 Misfolding, no gene assigned.
- KLMA_40178_misfolding -> KLMA_40178_subunit in the mitochondrial membrane. KLMA_40178 Misfolding, no gene assigned.
- KLMA_40179_OG_M1_misf -> KLMA_40179_OG_M1_misf_G1 in the endoplasmic reticulum. KLMA 40179 OG M1 ERAD2B, no gene assigned.
- KLMA_40179_OG_M1_misf_G1 -> KLMA_40179_OG_M1_misf_G2 in the endoplasmic reticulum. KLMA_40179_OG_M1_ER no real function3, no gene assigned.
- KLMA_40179_OG_M1_misf_G2 -> KLMA_40179_OG_M1_misf_G3 in the endoplasmic reticulum. KLMA_40179_OG_M1_ER no real function4, no gene assigned.
- KLMA_40179_OG_M1_misf_G3 -> KLMA_40179_OG_M1_misf_G4 in the endoplasmic reticulum. KLMA 40179 OG M1 GPImisfoldII, no gene assigned.
- KLMA_40179_OG_M1_misf_G4 -> KLMA_40179_OG_M1_misf_G5 in the endoplasmic reticulum. KLMA_40179_OG_M1_Survaliancecplx formation of misfoled protein_Yos9p_Hrd3p_Hrd1p_Usa1p_Der1p, no gene assigned.
- KLMA 40179 misfolding -> KLMA 40179 subunit in the cytoplasm. KLMA_40179_degradation_misfolding_c, no gene assigned.
- 777 ATP + 777 H2O + KLMA 40179 subunit -> 777 H+ + 777 ADP + 777 phosphate + 27 L-glycine + 36 L-serine + 32 L-glutamate + 22 L-glutamine + 26 L-aspartate + 44 L-alanine + 19 L-asparagine + 27 L-arginine + 32 L-threonine + 6 L-cysteine + 13 L-tryptophan + 14 L-methionine + 54 L-leucine + 30 L-valine + 38 L-isoleucine + 54 L-lysine + 24 L-proline + 9 L-histidine + 52 L-phenylalanine + 40 L-tyrosine in the cytoplasm. r_KLMA_40179_subunit_degradation, no gene assigned.
- KLMA_40179_OG_M1_misf -> KLMA_40179_OG_M1_misf2 in the endoplasmic reticulum. KLMA 40179 OG M1 cycle accumulation, no gene assigned.
- 3 GDP-alpha-D-mannose[Golgi] + KLMA 40179 OG M1[Golgi] -> 3 GDP[Golgi] + KLMA 40179 OG M1 GOG G1[Golgi] in the Golgi. KLMA 40179 OG M1 GLOG Golgi O linked manosylation I sec Kre2p ktr1p ktr3p complex, no gene assigned.
- 2 GDP-alpha-D-mannose[Golgi] + KLMA 40179 OG M1 GOG G1[Golgi] -> 2 GDP[Golgi] + KLMA 40179 OG M1 GOG G2[Golgi] in the Golgi. KLMA 40179 OG M1 GLOG Golgi O linked manosylation II sec Mnn1p complex, no gene assigned.
- KLMA 40179 OG M1 GOG G2[Golgi] -> KLMA 40179 OG M1 GOG G2 mature[Golgi] in the Golgi. KLMA_40179_OG_M1_GOG_G2 Mature, no gene assigned.
- KLMA_40217_OG_M1_M9_misf -> KLMA_40217_OG_M1_M9_misf_G1 in the endoplasmic reticulum. KLMA 40217 OG M1 M9 ERAD2B, no gene assigned.
- KLMA_40217_OG_M1_M9_misf_G3 -> KLMA_40217_OG_M1_M9_misf_G4 in the endoplasmic reticulum. KLMA 40217 OG M1 M9 GPImisfoldII, no gene assigned.
- KLMA_40217_OG_M1_M9_misf_G4 -> KLMA_40217_OG_M1_M9_misf_G5 in the endoplasmic reticulum. KLMA_40217_OG_M1_M9_Survaliancecplx formation of misfoled protein_Yos9p_Hrd3p_Hrd1p_Usa1p_Der1p, no gene assigned.
- KLMA 40217 misfolding -> KLMA 40217 subunit in the cytoplasm. KLMA_40217_degradation_misfolding_c, no gene assigned.
- 1294 ATP + 1294 H2O + KLMA 40217 subunit -> 1294 H+ + 1294 ADP + 1294 phosphate + 54 L-glycine + 82 L-serine + 55 L-glutamate + 45 L-glutamine + 57 L-aspartate + 59 L-alanine + 50 L-asparagine + 40 L-arginine + 58 L-threonine + 18 L-cysteine + 11 L-tryptophan + 28 L-methionine + 85 L-leucine + 57 L-valine + 67 L-isoleucine + 53 L-lysine + 41 L-proline + 22 L-histidine + 61 L-phenylalanine + 54 L-tyrosine in the cytoplasm. r_KLMA_40217_subunit_degradation, no gene assigned.
- KLMA_40217_OG_M1_M9_misf -> KLMA_40217_OG_M1_M9_misf2 in the endoplasmic reticulum. KLMA 40217 OG M1 M9 cycle accumulation, no gene assigned.
- 5 GDP-alpha-D-mannose[Golgi] + KLMA 40217 OG M1 M8[Golgi] -> 5 GDP[Golgi] + KLMA 40217 OG M1 M8 GNG G1[Golgi] in the Golgi. KLMA 40217 OG M1 M8 GLNG Golgi N linked glycosylation I sec Och1p complex, no gene assigned.
- 5 GDP-alpha-D-mannose[Golgi] + KLMA 40217 OG M1 M8 GNG G1[Golgi] -> 5 GDP[Golgi] + KLMA 40217 OG M1 M8 GNG G2[Golgi] in the Golgi. KLMA 40217 OG M1 M8 GLNG Golgi N linked glycosylation II sec MPOLI complex, no gene assigned.
- 39 GDP-alpha-D-mannose[Golgi] + KLMA 40217 OG M1 M8 GNG G2[Golgi] -> 39 GDP[Golgi] + KLMA 40217 OG M1 M8 GNG G3[Golgi] in the Golgi. KLMA 40217 OG M1 M8 GLNG Golgi N linked glycosylation III sec MPoLII complex, no gene assigned.
- 5 GDP-alpha-D-mannose[Golgi] + KLMA 40217 OG M1 M8 GNG G3[Golgi] -> 5 GDP[Golgi] + KLMA 40217 OG M1 M8 GNG G4[Golgi] in the Golgi. KLMA 40217 OG M1 M8 GLNG Golgi N linked glycosylation II sec Mnn1p Mnn2p Mnn5p complex, no gene assigned.
- 3 GDP-alpha-D-mannose[Golgi] + KLMA 40217 OG M1 M8 GNG G4[Golgi] -> 3 GDP[Golgi] + KLMA 40217 OG M1 M8 GNG G4 GOG G1[Golgi] in the Golgi. KLMA 40217 OG M1 M8 GNG G4 GLOG Golgi O linked manosylation I sec Kre2p ktr1p ktr3p complex, no gene assigned.
- 2 GDP-alpha-D-mannose[Golgi] + KLMA 40217 OG M1 M8 GNG G4 GOG G1[Golgi] -> 2 GDP[Golgi] + KLMA 40217 OG M1 M8 GNG G4 GOG G2[Golgi] in the Golgi. KLMA 40217 OG M1 M8 GNG G4 GLOG Golgi O linked manosylation II sec Mnn1p complex, no gene assigned.
- KLMA 40217 OG M1 M8 GNG G4 GOG G2[Golgi] -> KLMA 40217 OG M1 M8 GNG G4 GOG G2 mature[Golgi] in the Golgi. KLMA_40217_OG_M1_M8_GNG_G4_GOG_G2 Mature, no gene assigned.
- KLMA 40238 peptide -> KLMA 40238 folding in the mitochondrion. KLMA_40238 folding into m, no gene assigned.
- KLMA 40238 folding -> KLMA 40238 misfolding in the mitochondrion. KLMA_40238 Misfolding, no gene assigned.
- KLMA 40238 misfolding -> KLMA 40238 subunit in the mitochondrion. KLMA_40238 Misfolding, no gene assigned.
- KLMA_40244_misf -> KLMA_40244_misf_G1 in the endoplasmic reticulum. KLMA_40244_ERAD2B, no gene assigned.
- KLMA_40244_misf_G1 -> KLMA_40244_misf_G2 in the endoplasmic reticulum. KLMA_40244_ER no real function3, no gene assigned.
- KLMA_40244_misf_G2 -> KLMA_40244_misf_G3 in the endoplasmic reticulum. KLMA_40244_ER no real function4, no gene assigned.
- KLMA_40244_misf_G3 -> KLMA_40244_misf_G4 in the endoplasmic reticulum. KLMA 40244 GPImisfoldII, no gene assigned.
- KLMA_40244_misf_G4 -> KLMA_40244_misf_G5 in the endoplasmic reticulum. KLMA_40244_Survaliancecplx formation of misfoled protein_Yos9p_Hrd3p_Hrd1p_Usa1p_Der1p, no gene assigned.
- KLMA 40244 misf G6 -> KLMA 40244 misfolding in the cytoplasm. KLMA 40244 ERAD sec Dsk2p Rad23p Uba1p complex, no gene assigned.
- KLMA 40244 misfolding -> KLMA 40244 subunit in the cytoplasm. KLMA_40244_degradation_misfolding_c, no gene assigned.
- 1946 ATP + 1946 H2O + KLMA 40244 subunit -> 1946 H+ + 1946 ADP + 1946 phosphate + 107 L-glycine + 128 L-serine + 92 L-glutamate + 54 L-glutamine + 66 L-aspartate + 94 L-alanine + 58 L-asparagine + 69 L-arginine + 88 L-threonine + 30 L-cysteine + 19 L-tryptophan + 40 L-methionine + 130 L-leucine + 95 L-valine + 83 L-isoleucine + 82 L-lysine + 65 L-proline + 30 L-histidine + 95 L-phenylalanine + 73 L-tyrosine in the cytoplasm. r_KLMA_40244_subunit_degradation, no gene assigned.
- KLMA_40244_misf -> KLMA_40244_misf2 in the endoplasmic reticulum. KLMA_40244_cycle_accumulation, no gene assigned.
- KLMA_40244[Golgi] -> KLMA 40244 mature[Golgi] in the Golgi. KLMA_40244 Mature, no gene assigned.
- KLMA_40245_misf -> KLMA_40245_misf_G1 in the endoplasmic reticulum. KLMA_40245_ERAD2B, no gene assigned.
- KLMA_40245_misf_G1 -> KLMA_40245_misf_G2 in the endoplasmic reticulum. KLMA_40245_ER no real function3, no gene assigned.
- KLMA_40245_misf_G2 -> KLMA_40245_misf_G3 in the endoplasmic reticulum. KLMA_40245_ER no real function4, no gene assigned.
- KLMA_40245_misf_G3 -> KLMA_40245_misf_G4 in the endoplasmic reticulum. KLMA 40245 GPImisfoldII, no gene assigned.
- KLMA_40245_misf_G4 -> KLMA_40245_misf_G5 in the endoplasmic reticulum. KLMA_40245_Survaliancecplx formation of misfoled protein_Yos9p_Hrd3p_Hrd1p_Usa1p_Der1p, no gene assigned.
- KLMA 40245 misf G6 -> KLMA 40245 misfolding in the cytoplasm. KLMA 40245 ERAD sec Dsk2p Rad23p Uba1p complex, no gene assigned.
- KLMA 40245 misfolding -> KLMA 40245 subunit in the cytoplasm. KLMA_40245_degradation_misfolding_c, no gene assigned.
- 1969 ATP + 1969 H2O + KLMA 40245 subunit -> 1969 H+ + 1969 ADP + 1969 phosphate + 101 L-glycine + 132 L-serine + 87 L-glutamate + 53 L-glutamine + 65 L-aspartate + 108 L-alanine + 65 L-asparagine + 67 L-arginine + 84 L-threonine + 28 L-cysteine + 22 L-tryptophan + 40 L-methionine + 128 L-leucine + 97 L-valine + 84 L-isoleucine + 94 L-lysine + 60 L-proline + 29 L-histidine + 99 L-phenylalanine + 73 L-tyrosine in the cytoplasm. r_KLMA_40245_subunit_degradation, no gene assigned.
- KLMA_40245_misf -> KLMA_40245_misf2 in the endoplasmic reticulum. KLMA_40245_cycle_accumulation, no gene assigned.
- KLMA_40245[Golgi] -> KLMA 40245 mature[Golgi] in the Golgi. KLMA_40245 Mature, no gene assigned.
- KLMA_40257_M9_misf -> KLMA_40257_M9_misf_G1 in the endoplasmic reticulum. KLMA 40257 M9 ERAD2B, no gene assigned.
- KLMA_40257_M9_misf_G3 -> KLMA_40257_M9_misf_G4 in the endoplasmic reticulum. KLMA 40257 M9 GPImisfoldII, no gene assigned.
- KLMA_40257_M9_misf_G4 -> KLMA_40257_M9_misf_G5 in the endoplasmic reticulum. KLMA 40257 M9 sec Cue1p Ubc6p Ubc7p Hrd1p Hrd3p Der1p complex, no gene assigned.
- KLMA_40257_M9_misf_G4 -> KLMA_40257_M9_misf_G5 in the endoplasmic reticulum. KLMA 40257 M9 ERADM2 sec Cue1p Ubc6p Ubc7p Doa10p complex, no gene assigned.
- KLMA 40257 misfolding -> KLMA 40257 subunit in the cytoplasm. KLMA_40257_degradation_misfolding_c, no gene assigned.
- 958 ATP + 958 H2O + KLMA 40257 subunit -> 958 H+ + 958 ADP + 958 phosphate + 46 L-glycine + 45 L-serine + 31 L-glutamate + 16 L-glutamine + 31 L-aspartate + 27 L-alanine + 45 L-asparagine + 22 L-arginine + 41 L-threonine + 14 L-cysteine + 21 L-tryptophan + 14 L-methionine + 88 L-leucine + 42 L-valine + 55 L-isoleucine + 49 L-lysine + 33 L-proline + 29 L-histidine + 47 L-phenylalanine + 42 L-tyrosine in the cytoplasm. r_KLMA_40257_subunit_degradation, no gene assigned.
- KLMA_40257_M9_misf -> KLMA_40257_M9_misf2 in the endoplasmic reticulum. KLMA 40257 M9 cycle accumulation, no gene assigned.
- 2 GDP-alpha-D-mannose[Golgi] + KLMA 40257 M8[Golgi] -> 2 GDP[Golgi] + KLMA 40257 M8 GNG G1[Golgi] in the Golgi. KLMA 40257 M8 GLNG Golgi N linked glycosylation I sec Och1p complex, no gene assigned.
- 2 GDP-alpha-D-mannose[Golgi] + KLMA 40257 M8 GNG G1[Golgi] -> 2 GDP[Golgi] + KLMA 40257 M8 GNG G2[Golgi] in the Golgi. KLMA 40257 M8 GLNG Golgi N linked glycosylation II sec MPOLI complex, no gene assigned.
- 15.6 GDP-alpha-D-mannose[Golgi] + KLMA 40257 M8 GNG G2[Golgi] -> 15.6 GDP[Golgi] + KLMA 40257 M8 GNG G3[Golgi] in the Golgi. KLMA 40257 M8 GLNG Golgi N linked glycosylation III sec MPoLII complex, no gene assigned.
- 2 GDP-alpha-D-mannose[Golgi] + KLMA 40257 M8 GNG G3[Golgi] -> 2 GDP[Golgi] + KLMA 40257 M8 GNG G4[Golgi] in the Golgi. KLMA 40257 M8 GLNG Golgi N linked glycosylation II sec Mnn1p Mnn2p Mnn5p complex, no gene assigned.
- KLMA 40257 M8 GNG G4[Golgi] -> KLMA 40257 M8 GNG G4 mature[Golgi] in the Golgi. KLMA_40257_M8_GNG_G4 Mature, no gene assigned.
- KLMA 40259 peptide -> KLMA 40259 folding in the mitochondrion. KLMA_40259 folding into m, no gene assigned.
- KLMA 40259 folding -> KLMA 40259 misfolding in the mitochondrion. KLMA_40259 Misfolding, no gene assigned.
- KLMA 40259 misfolding -> KLMA 40259 subunit in the mitochondrion. KLMA_40259 Misfolding, no gene assigned.
- KLMA_40266_misf -> KLMA_40266_misf_G1 in the endoplasmic reticulum. KLMA_40266_ERAD2B, no gene assigned.
- KLMA_40266_misf_G1 -> KLMA_40266_misf_G2 in the endoplasmic reticulum. KLMA_40266_ER no real function3, no gene assigned.
- KLMA_40266_misf_G2 -> KLMA_40266_misf_G3 in the endoplasmic reticulum. KLMA_40266_ER no real function4, no gene assigned.
- KLMA_40266_misf_G3 -> KLMA_40266_misf_G4 in the endoplasmic reticulum. KLMA 40266 GPImisfoldII, no gene assigned.
- KLMA_40266_misf_G4 -> KLMA_40266_misf_G5 in the endoplasmic reticulum. KLMA_40266_Survaliancecplx formation of misfoled protein_Yos9p_Hrd3p_Hrd1p_Usa1p_Der1p, no gene assigned.
- KLMA 40266 misf G6 -> KLMA 40266 misfolding in the cytoplasm. KLMA 40266 ERAD sec Dsk2p Rad23p Uba1p complex, no gene assigned.
- KLMA 40266 misfolding -> KLMA 40266 subunit in the cytoplasm. KLMA_40266_degradation_misfolding_c, no gene assigned.
- 1025 ATP + 1025 H2O + KLMA 40266 subunit -> 1025 H+ + 1025 ADP + 1025 phosphate + 40 L-glycine + 64 L-serine + 39 L-glutamate + 24 L-glutamine + 45 L-aspartate + 42 L-alanine + 45 L-asparagine + 36 L-arginine + 39 L-threonine + 17 L-cysteine + 19 L-tryptophan + 19 L-methionine + 82 L-leucine + 40 L-valine + 55 L-isoleucine + 56 L-lysine + 32 L-proline + 21 L-histidine + 37 L-phenylalanine + 38 L-tyrosine in the cytoplasm. r_KLMA_40266_subunit_degradation, no gene assigned.
- KLMA_40266_misf -> KLMA_40266_misf2 in the endoplasmic reticulum. KLMA_40266_cycle_accumulation, no gene assigned.
- KLMA_40266[Golgi] -> KLMA 40266 mature[Golgi] in the Golgi. KLMA_40266 Mature, no gene assigned.
- KLMA_40266_mature -> KLMA_40266_folding in the endoplasmic reticulum. KLMA_40266_mature_GLER3_final demand, no gene assigned.
- KLMA_40267_OG_M1_M9_misf -> KLMA_40267_OG_M1_M9_misf_G1 in the endoplasmic reticulum. KLMA 40267 OG M1 M9 ERAD2B, no gene assigned.
- KLMA_40267_OG_M1_M9_misf_G3 -> KLMA_40267_OG_M1_M9_misf_G4 in the endoplasmic reticulum. KLMA 40267 OG M1 M9 GPImisfoldII, no gene assigned.
- KLMA_40267_OG_M1_M9_misf_G4 -> KLMA_40267_OG_M1_M9_misf_G5 in the endoplasmic reticulum. KLMA_40267_OG_M1_M9_Survaliancecplx formation of misfoled protein_Yos9p_Hrd3p_Hrd1p_Usa1p_Der1p, no gene assigned.
- KLMA 40267 misfolding -> KLMA 40267 subunit in the cytoplasm. KLMA_40267_degradation_misfolding_c, no gene assigned.
- 590 ATP + 590 H2O + KLMA 40267 subunit -> 590 H+ + 590 ADP + 590 phosphate + 18 L-glycine + 34 L-serine + 24 L-glutamate + 20 L-glutamine + 43 L-aspartate + 18 L-alanine + 31 L-asparagine + 17 L-arginine + 25 L-threonine + 2 L-cysteine + 11 L-tryptophan + 13 L-methionine + 40 L-leucine + 19 L-valine + 27 L-isoleucine + 36 L-lysine + 29 L-proline + 6 L-histidine + 27 L-phenylalanine + 15 L-tyrosine in the cytoplasm. r_KLMA_40267_subunit_degradation, no gene assigned.
- KLMA_40267_OG_M1_M9_misf -> KLMA_40267_OG_M1_M9_misf2 in the endoplasmic reticulum. KLMA 40267 OG M1 M9 cycle accumulation, no gene assigned.
- 2 GDP-alpha-D-mannose[Golgi] + KLMA 40267 OG M1 M8[Golgi] -> 2 GDP[Golgi] + KLMA 40267 OG M1 M8 GNG G1[Golgi] in the Golgi. KLMA 40267 OG M1 M8 GLNG Golgi N linked glycosylation I sec Och1p complex, no gene assigned.
- 2 GDP-alpha-D-mannose[Golgi] + KLMA 40267 OG M1 M8 GNG G1[Golgi] -> 2 GDP[Golgi] + KLMA 40267 OG M1 M8 GNG G2[Golgi] in the Golgi. KLMA 40267 OG M1 M8 GLNG Golgi N linked glycosylation II sec MPOLI complex, no gene assigned.
- 15.6 GDP-alpha-D-mannose[Golgi] + KLMA 40267 OG M1 M8 GNG G2[Golgi] -> 15.6 GDP[Golgi] + KLMA 40267 OG M1 M8 GNG G3[Golgi] in the Golgi. KLMA 40267 OG M1 M8 GLNG Golgi N linked glycosylation III sec MPoLII complex, no gene assigned.
- 2 GDP-alpha-D-mannose[Golgi] + KLMA 40267 OG M1 M8 GNG G3[Golgi] -> 2 GDP[Golgi] + KLMA 40267 OG M1 M8 GNG G4[Golgi] in the Golgi. KLMA 40267 OG M1 M8 GLNG Golgi N linked glycosylation II sec Mnn1p Mnn2p Mnn5p complex, no gene assigned.
- 3 GDP-alpha-D-mannose[Golgi] + KLMA 40267 OG M1 M8 GNG G4[Golgi] -> 3 GDP[Golgi] + KLMA 40267 OG M1 M8 GNG G4 GOG G1[Golgi] in the Golgi. KLMA 40267 OG M1 M8 GNG G4 GLOG Golgi O linked manosylation I sec Kre2p ktr1p ktr3p complex, no gene assigned.
- 2 GDP-alpha-D-mannose[Golgi] + KLMA 40267 OG M1 M8 GNG G4 GOG G1[Golgi] -> 2 GDP[Golgi] + KLMA 40267 OG M1 M8 GNG G4 GOG G2[Golgi] in the Golgi. KLMA 40267 OG M1 M8 GNG G4 GLOG Golgi O linked manosylation II sec Mnn1p complex, no gene assigned.
- KLMA 40267 OG M1 M8 GNG G4 GOG G2[Golgi] -> KLMA 40267 OG M1 M8 GNG G4 GOG G2 mature[Golgi] in the Golgi. KLMA_40267_OG_M1_M8_GNG_G4_GOG_G2 Mature, no gene assigned.
- KLMA 40267 OG M1 M8 GNG G4 GOG G2 mature[Golgi] -> KLMA 40267 folding[Golgi] in the Golgi. KLMA 40267 OG M1 M8 GNG G4 GOG G2 mature transportFromGolgiToOthercompartment, no gene assigned.
- KLMA 40267 folding[Golgi] -> sec Och1p complex[Golgi] in the Golgi. sec_Och1p_complex_formation, no gene assigned.
- KLMA_40309_misf -> KLMA_40309_misf_G1 in the endoplasmic reticulum. KLMA_40309_ERAD2B, no gene assigned.
- KLMA_40309_misf_G1 -> KLMA_40309_misf_G2 in the endoplasmic reticulum. KLMA_40309_ER no real function3, no gene assigned.
- KLMA_40309_misf_G2 -> KLMA_40309_misf_G3 in the endoplasmic reticulum. KLMA_40309_ER no real function4, no gene assigned.
- KLMA_40309_misf_G3 -> KLMA_40309_misf_G4 in the endoplasmic reticulum. KLMA 40309 GPImisfoldII, no gene assigned.
- KLMA_40309_misf_G4 -> KLMA_40309_misf_G5 in the endoplasmic reticulum. KLMA 40309 sec Cue1p Ubc6p Ubc7p Hrd1p Hrd3p Der1p complex, no gene assigned.
- KLMA_40309_misf_G4 -> KLMA_40309_misf_G5 in the endoplasmic reticulum. KLMA_40309_ERADM2_sec_Cue1p_Ubc6p_Ubc7p_Doa10p_complex, no gene assigned.
- KLMA 40309 misf G6 -> KLMA 40309 misfolding in the cytoplasm. KLMA 40309 ERAD sec Dsk2p Rad23p Uba1p complex, no gene assigned.
- KLMA 40309 misfolding -> KLMA 40309 subunit in the cytoplasm. KLMA_40309_degradation_misfolding_c, no gene assigned.
- 256 ATP + 256 H2O + KLMA 40309 subunit -> 256 H+ + 256 ADP + 256 phosphate + 8 L-glycine + 26 L-serine + 9 L-glutamate + 9 L-glutamine + 11 L-aspartate + 10 L-alanine + 9 L-asparagine + 11 L-arginine + 9 L-threonine + 2 L-cysteine + L-tryptophan + 2 L-methionine + 27 L-leucine + 15 L-valine + 7 L-isoleucine + 16 L-lysine + 9 L-proline + 6 L-histidine + 5 L-phenylalanine + 6 L-tyrosine in the cytoplasm. r_KLMA_40309_subunit_degradation, no gene assigned.
- KLMA_40309_misf -> KLMA_40309_misf2 in the endoplasmic reticulum. KLMA_40309_cycle_accumulation, no gene assigned.
- KLMA_40309[Golgi] -> KLMA 40309 mature[Golgi] in the Golgi. KLMA_40309 Mature, no gene assigned.
- KLMA_40337_OG_M1_M9_misf -> KLMA_40337_OG_M1_M9_misf_G1 in the endoplasmic reticulum. KLMA 40337 OG M1 M9 ERAD2B, no gene assigned.
- KLMA_40337_OG_M1_M9_misf_G3 -> KLMA_40337_OG_M1_M9_misf_G4 in the endoplasmic reticulum. KLMA 40337 OG M1 M9 GPImisfoldII, no gene assigned.
- KLMA_40337_OG_M1_M9_misf_G4 -> KLMA_40337_OG_M1_M9_misf_G5 in the endoplasmic reticulum. KLMA_40337_OG_M1_M9_Survaliancecplx formation of misfoled protein_Yos9p_Hrd3p_Hrd1p_Usa1p_Der1p, no gene assigned.
- KLMA 40337 misfolding -> KLMA 40337 subunit in the cytoplasm. KLMA_40337_degradation_misfolding_c, no gene assigned.